One subsystem of AGORA2 Shigella flexneri CCH060, a genome-scale metabolic model of Shigella flexneri CCH060, version 2.01: 5 reactions and 7 genes.

reaction | equation | compartment | EC | gene rule | PMID
Galactokinase | ATP + D-Galactose → ADP + D-galactopyranose 1-phosphate + H+ | cytosol | 2.7.1.6 | BE85_RS18820 | -
Galactose-1-Phosphate Uridylyltransferase | D-galactopyranose 1-phosphate + H+ + UTP ⇌ Diphosphate + UDP-D-galactose(2-) | cytosol | 2.7.7.10, 2.7.7.64 | BE85_RS18825 | -
UDPglucose 4-Epimerase | UDPglucose ⇌ UDP-D-galactose(2-) | cytosol | 5.1.3.2 | BE85_RS18830 or BE85_RS11775 | -
UTP-Glucose-1-Phosphate Uridylyltransferase | D-Glucose 1-phosphate + H+ + UTP ⇌ Diphosphate + UDPglucose | cytosol | 2.7.7.9 | BE85_RS15775 or BE85_RS11780 | -
Galactitol-1-phosphate dehydrogenase | Galactitol 1-phosphate + NAD+ ⇌ H+ + NADH + D-Tagatose 6-phosphate | cytosol | 1.1.1.251 | BE85_RS11600 | -

Genes: BE85_RS18820, BE85_RS18825, BE85_RS15775, BE85_RS11780, BE85_RS11600, BE85_RS18830, BE85_RS11775

Subsystem: Galactose metabolism